Pathway: Biosynthesis of amino acids - Cicer arietinum (chickpea)
KEGG pathway cam01230
Organism: Cicer arietinum (chickpea) (Eukaryotes > Plants > Eudicots > Pea family)
The steps and any description are KEGG's general ones. This genome's genes are matched to them by orthology.
Class: Pathway map

This map presents a modular architecture of the biosynthesis pathways of twenty amino acids, which may be viewed as consisting of the core part and its extensions. The core part is the KEGG module for conversion of three-carbon compounds from glyceraldehyde-3P to pyruvate, together with the pathways around serine and glycine. This KEGG module is the most conserved one in the KEGG MODULE database and is found in almost all the completely sequenced genomes. The extensions are the pathways containing the reaction modules RM001, RM033, RM032, and RM002 for biosynthesis of branched-chain amino acids (left) and basic amino acids (bottom), and the pathways for biosynthesis of histidine and aromatic amino acids (top right). It is interesting to note that the so-called essential amino acids that cannot be synthesized in human and other organisms generally appear in these extensions. Furthermore, the bottom extension of basic amino acids appears to be most divergent containing multiple pathways for lysine biosynthesis and multiple gene sets for arginine biosynthesis.

## Valine/isoleucine biosynthesis, pyruvate => valine / 2-oxobutanoate => isoleucine (module M00019, complete in this genome)
1) Pyruvate => (S)-2-Acetolactate. (S)-2-Acetolactate + CO2 <=> 2 Pyruvate (R00226, EC 2.2.1.6). Catalysed by acetolactate synthase I/II/III large subunit: 101502668, 101513951; acetolactate synthase I/III small subunit: 101496557, 101497674, 101508152.
2) (S)-2-Acetolactate <=> 3-Hydroxy-3-methyl-2-oxobutanoic acid (R05071, EC 1.1.1.86). Catalysed by ketol-acid reductoisomerase: 101502687, 101511903.
3) 3-Hydroxy-3-methyl-2-oxobutanoic acid => (R)-2,3-Dihydroxy-3-methylbutanoate. (R)-2,3-Dihydroxy-3-methylbutanoate + NADP+ <=> 3-Hydroxy-3-methyl-2-oxobutanoic acid + NADPH + H+ (R04440, EC 1.1.1.86). Catalysed by ketol-acid reductoisomerase: 101502687, 101511903.
- Alternative to steps 2-3: (S)-2-Acetolactate => (R)-2,3-Dihydroxy-3-methylbutanoate. (R)-2,3-Dihydroxy-3-methylbutanoate + NADP+ <=> (S)-2-Acetolactate + NADPH + H+ (R04439, EC 1.1.1.86). Catalysed by ketol-acid reductoisomerase: 101502687, 101511903.
4) (R)-2,3-Dihydroxy-3-methylbutanoate => 3-Methyl-2-oxobutanoic acid. (R)-2,3-Dihydroxy-3-methylbutanoate <=> 3-Methyl-2-oxobutanoic acid + H2O (R04441, EC 4.2.1.9). Catalysed by dihydroxy-acid dehydratase: 101495582.
5) 3-Methyl-2-oxobutanoic acid <=> L-Valine. L-Valine + 2-Oxoglutarate <=> 3-Methyl-2-oxobutanoic acid + L-Glutamate (R01214, EC 2.6.1.42). Catalysed by branched-chain amino acid aminotransferase: 101491461, 101496337, 101498090, 101498640, 101510007.
6) New starting compound: 2-Oxobutanoate => (S)-2-Aceto-2-hydroxybutanoate. Pyruvate + 2-Oxobutanoate <=> (S)-2-Aceto-2-hydroxybutanoate + CO2 (R08648, EC 2.2.1.6). Catalysed by acetolactate synthase I/II/III large subunit: 101502668, 101513951; acetolactate synthase I/III small subunit: 101496557, 101497674, 101508152.
7) (S)-2-Aceto-2-hydroxybutanoate <=> (R)-3-Hydroxy-3-methyl-2-oxopentanoate (R05069, EC 1.1.1.86). Catalysed by ketol-acid reductoisomerase: 101502687, 101511903.
8) (R)-3-Hydroxy-3-methyl-2-oxopentanoate => (R)-2,3-Dihydroxy-3-methylpentanoate. (R)-2,3-Dihydroxy-3-methylpentanoate + NADP+ <=> (R)-3-Hydroxy-3-methyl-2-oxopentanoate + NADPH + H+ (R05068, EC 1.1.1.86). Catalysed by ketol-acid reductoisomerase: 101502687, 101511903.
9) (R)-2,3-Dihydroxy-3-methylpentanoate => (S)-3-Methyl-2-oxopentanoic acid. (R)-2,3-Dihydroxy-3-methylpentanoate <=> (S)-3-Methyl-2-oxopentanoic acid + H2O (R05070, EC 4.2.1.9). Catalysed by dihydroxy-acid dehydratase: 101495582.
10) (S)-3-Methyl-2-oxopentanoic acid <=> L-Isoleucine. L-Isoleucine + 2-Oxoglutarate <=> (S)-3-Methyl-2-oxopentanoic acid + L-Glutamate (R02199, EC 2.6.1.42). Catalysed by branched-chain amino acid aminotransferase: 101491461, 101496337, 101498090, 101498640, 101510007.

## Lysine biosynthesis, DAP aminotransferase pathway, aspartate => lysine (module M00527, complete in this genome)
1) L-Aspartate => 4-Phospho-L-aspartate. ATP + L-Aspartate <=> ADP + 4-Phospho-L-aspartate (R00480, EC 2.7.2.4). Catalysed by aspartate kinase: 101505311, 101512626; bifunctional aspartokinase / homoserine dehydrogenase 1: 101495466, 101496985.
2) 4-Phospho-L-aspartate => L-Aspartate 4-semialdehyde. L-Aspartate 4-semialdehyde + Orthophosphate + NADP+ <=> 4-Phospho-L-aspartate + NADPH + H+ (R02291, EC 1.2.1.11). Catalysed by aspartate-semialdehyde dehydrogenase: 101515682.
3) L-Aspartate 4-semialdehyde => (2S,4S)-4-Hydroxy-2,3,4,5-tetrahydrodipicolinate. L-Aspartate 4-semialdehyde + Pyruvate <=> (2S,4S)-4-Hydroxy-2,3,4,5-tetrahydrodipicolinate + H2O (R10147, EC 4.3.3.7). Catalysed by 4-hydroxy-tetrahydrodipicolinate synthase: 101496218, 101502525, 101507464.
4) (2S,4S)-4-Hydroxy-2,3,4,5-tetrahydrodipicolinate => 2,3,4,5-Tetrahydrodipicolinate. 2,3,4,5-Tetrahydrodipicolinate + NAD+ + H2O <=> (2S,4S)-4-Hydroxy-2,3,4,5-tetrahydrodipicolinate + NADH + H+ (R04198, EC 1.17.1.8). Catalysed by 4-hydroxy-tetrahydrodipicolinate reductase: 101511603. Alternatively: 2,3,4,5-Tetrahydrodipicolinate + NADP+ + H2O <=> (2S,4S)-4-Hydroxy-2,3,4,5-tetrahydrodipicolinate + NADPH + H+ (R04199, EC 1.17.1.8). Catalysed by 4-hydroxy-tetrahydrodipicolinate reductase: 101511603.
5) 2,3,4,5-Tetrahydrodipicolinate => LL-2,6-Diaminoheptanedioate. LL-2,6-Diaminoheptanedioate + 2-Oxoglutarate <=> 2,3,4,5-Tetrahydrodipicolinate + L-Glutamate + H2O (R07613, EC 2.6.1.83). Catalysed by LL-diaminopimelate aminotransferase: 101497433, 101507110.
6) LL-2,6-Diaminoheptanedioate <=> meso-2,6-Diaminoheptanedioate (R02735, EC 5.1.1.7). Catalysed by diaminopimelate epimerase: 101500935, 101515404.
7) meso-2,6-Diaminoheptanedioate => L-Lysine. meso-2,6-Diaminoheptanedioate <=> L-Lysine + CO2 (R00451, EC 4.1.1.20). Catalysed by diaminopimelate decarboxylase: 101510870.

## Histidine biosynthesis, PRPP => histidine (module M00026, complete in this genome)
1) 5-Phospho-alpha-D-ribose 1-diphosphate => 1-(5-Phospho-D-ribosyl)-ATP. 1-(5-Phospho-D-ribosyl)-ATP + Diphosphate <=> ATP + 5-Phospho-alpha-D-ribose 1-diphosphate (R01071, EC 2.4.2.17). Catalysed by ATP phosphoribosyltransferase: 101505466.
2) 1-(5-Phospho-D-ribosyl)-ATP => Phosphoribosyl-AMP. 1-(5-Phospho-D-ribosyl)-ATP + H2O <=> Phosphoribosyl-AMP + Diphosphate (R04035, EC 3.6.1.31). Catalysed by phosphoribosyl-AMP cyclohydrolase / phosphoribosyl-ATP pyrophosphohydrolase: 101489383.
3) Phosphoribosyl-AMP => 5-(5-Phospho-D-ribosylaminoformimino)-1-(5-phosphoribosyl)-imidazole-4-carboxamide. Phosphoribosyl-AMP + H2O <=> 5-(5-Phospho-D-ribosylaminoformimino)-1-(5-phosphoribosyl)-imidazole-4-carboxamide (R04037, EC 3.5.4.19). Catalysed by phosphoribosyl-AMP cyclohydrolase / phosphoribosyl-ATP pyrophosphohydrolase: 101489383.
4) 5-(5-Phospho-D-ribosylaminoformimino)-1-(5-phosphoribosyl)-imidazole-4-carboxamide <=> N-(5'-Phospho-D-1'-ribulosylformimino)-5-amino-1-(5''-phospho-D-ribosyl)-4-imidazolecarboxamide (R04640, EC 5.3.1.16). Catalysed by phosphoribosylformimino-5-aminoimidazole carboxamide ribotide isomerase: 101490634.
5) N-(5'-Phospho-D-1'-ribulosylformimino)-5-amino-1-(5''-phospho-D-ribosyl)-4-imidazolecarboxamide => D-erythro-1-(Imidazol-4-yl)glycerol 3-phosphate. N-(5'-Phospho-D-1'-ribulosylformimino)-5-amino-1-(5''-phospho-D-ribosyl)-4-imidazolecarboxamide + L-Glutamine <=> D-erythro-1-(Imidazol-4-yl)glycerol 3-phosphate + 1-(5'-Phosphoribosyl)-5-amino-4-imidazolecarboxamide + L-Glutamate (R04558, EC 4.3.2.10). Catalysed by imidazole glycerol-phosphate synthase: 101495130.
6) D-erythro-1-(Imidazol-4-yl)glycerol 3-phosphate => 3-(Imidazol-4-yl)-2-oxopropyl phosphate. D-erythro-1-(Imidazol-4-yl)glycerol 3-phosphate <=> 3-(Imidazol-4-yl)-2-oxopropyl phosphate + H2O (R03457, EC 4.2.1.19). Catalysed by imidazoleglycerol-phosphate dehydratase: 101490383, 101511106.
7) 3-(Imidazol-4-yl)-2-oxopropyl phosphate => L-Histidinol phosphate. L-Histidinol phosphate + 2-Oxoglutarate <=> 3-(Imidazol-4-yl)-2-oxopropyl phosphate + L-Glutamate (R03243, EC 2.6.1.9). Catalysed by histidinol-phosphate aminotransferase: 101506392.
8) L-Histidinol phosphate => L-Histidinol. L-Histidinol phosphate + H2O <=> L-Histidinol + Orthophosphate (R03013, EC 3.1.3.15). Catalysed by inositol-phosphate phosphatase / L-galactose 1-phosphate phosphatase / histidinol-phosphatase: 101502853.
9) L-Histidinol => L-Histidinal. L-Histidinol + NAD+ <=> L-Histidinal + NADH + H+ (R03012, EC 1.1.1.23). Catalysed by histidinol dehydrogenase: 101502271.
10) L-Histidinal => L-Histidine. L-Histidinal + H2O + NAD+ <=> L-Histidine + NADH + H+ (R01163, EC 1.1.1.23). Catalysed by histidinol dehydrogenase: 101502271.

## Shikimate pathway, phosphoenolpyruvate + erythrose-4P => chorismate (module M00022, complete in this genome)
1) Phosphoenolpyruvate + D-Erythrose 4-phosphate => 2-Dehydro-3-deoxy-D-arabino-heptonate 7-phosphate. Phosphoenolpyruvate + D-Erythrose 4-phosphate + H2O <=> 2-Dehydro-3-deoxy-D-arabino-heptonate 7-phosphate + Orthophosphate (R01826, EC 2.5.1.54). Catalysed by 3-deoxy-7-phosphoheptulonate synthase: 101490513, 101511971.
2) 2-Dehydro-3-deoxy-D-arabino-heptonate 7-phosphate => 3-Dehydroquinate. 2-Dehydro-3-deoxy-D-arabino-heptonate 7-phosphate <=> 3-Dehydroquinate + Orthophosphate (R03083, EC 4.2.3.4). Catalysed by 3-dehydroquinate synthase: 101507874.
3) 3-Dehydroquinate => 3-Dehydroshikimate. 3-Dehydroquinate <=> 3-Dehydroshikimate + H2O (R03084, EC 4.2.1.10). Catalysed by 3-dehydroquinate dehydratase / shikimate dehydrogenase: 101511157.
4) 3-Dehydroshikimate => Shikimate. Shikimate + NADP+ <=> 3-Dehydroshikimate + NADPH + H+ (R02413, EC 1.1.1.25). Catalysed by 3-dehydroquinate dehydratase / shikimate dehydrogenase: 101511157.
5) Shikimate => Shikimate 3-phosphate. ATP + Shikimate <=> ADP + Shikimate 3-phosphate (R02412, EC 2.7.1.71). Catalysed by shikimate kinase: 101489649.
6) Shikimate 3-phosphate => 5-O-(1-Carboxyvinyl)-3-phosphoshikimate. Phosphoenolpyruvate + Shikimate 3-phosphate <=> Orthophosphate + 5-O-(1-Carboxyvinyl)-3-phosphoshikimate (R03460, EC 2.5.1.19). Catalysed by 3-phosphoshikimate 1-carboxyvinyltransferase: 101500464.
7) 5-O-(1-Carboxyvinyl)-3-phosphoshikimate => Chorismate. 5-O-(1-Carboxyvinyl)-3-phosphoshikimate <=> Chorismate + Orthophosphate (R01714, EC 4.2.3.5). Catalysed by chorismate synthase: 101490158.

## Methionine biosynthesis, aspartate => homoserine => methionine (module M00017, complete in this genome)
1) L-Aspartate => 4-Phospho-L-aspartate. Reaction R00480 (101505311, 101512626, 101495466, 101496985), as in step 1 of module M00527.
2) 4-Phospho-L-aspartate => L-Aspartate 4-semialdehyde. Reaction R02291 (101515682), as in step 2 of module M00527.
3) L-Aspartate 4-semialdehyde => L-Homoserine. L-Homoserine + NAD+ <=> L-Aspartate 4-semialdehyde + NADH + H+ (R01773, EC 1.1.1.3). Catalysed by bifunctional aspartokinase / homoserine dehydrogenase 1: 101495466, 101496985. Alternatively: L-Homoserine + NADP+ <=> L-Aspartate 4-semialdehyde + NADPH + H+ (R01775, EC 1.1.1.3). Catalysed by bifunctional aspartokinase / homoserine dehydrogenase 1: 101495466, 101496985.
4) L-Homoserine => O-Succinyl-L-homoserine. Reaction R01777. No gene is listed for this step.
5) O-Succinyl-L-homoserine => L-Cystathionine. Reaction R03260. No gene is listed for this step.
6) From the product of step 3: L-Homoserine => O-Phospho-L-homoserine. ATP + L-Homoserine <=> ADP + O-Phospho-L-homoserine (R01771, EC 2.7.1.39). Catalysed by homoserine kinase: 101501799.
7) O-Phospho-L-homoserine => L-Cystathionine. O-Phospho-L-homoserine + L-Cysteine <=> L-Cystathionine + Orthophosphate (R13363, EC 2.5.1.160). Catalysed by plant cystathionine gamma-synthase: 101491511.
8) L-Cystathionine => L-Homocysteine. L-Cystathionine + H2O <=> L-Homocysteine + Ammonia + Pyruvate (R01286, EC 4.4.1.13). Catalysed by cysteine-S-conjugate beta-lyase: 101495762.
9) L-Homocysteine => L-Methionine. 5-Methyltetrahydropteroyltri-L-glutamate + L-Homocysteine <=> Tetrahydropteroyltri-L-glutamate + L-Methionine (R04405, EC 2.1.1.14). Catalysed by 5-methyltetrahydropteroyltriglutamate--homocysteine methyltransferase: 101490782, 101497095, 101500594.

## Tryptophan biosynthesis, chorismate => tryptophan (module M00023, complete in this genome)
1) Chorismate => Anthranilate. Chorismate + Ammonia <=> Anthranilate + Pyruvate + H2O (R00985, EC 4.1.3.27). Catalysed by anthranilate synthase component I: 101489414, 101503207, 101507925; anthranilate synthase component II: 101496739, 101505192. Alternatively: Chorismate + L-Glutamine <=> Anthranilate + Pyruvate + L-Glutamate (R00986, EC 4.1.3.27). Catalysed by anthranilate synthase component I: 101489414, 101503207, 101507925; anthranilate synthase component II: 101496739, 101505192.
2) Anthranilate => N-(5-Phospho-D-ribosyl)anthranilate. N-(5-Phospho-D-ribosyl)anthranilate + Diphosphate <=> Anthranilate + 5-Phospho-alpha-D-ribose 1-diphosphate (R01073, EC 2.4.2.18). Catalysed by anthranilate phosphoribosyltransferase: 101494183.
3) N-(5-Phospho-D-ribosyl)anthranilate <=> 1-(2-Carboxyphenylamino)-1-deoxy-D-ribulose 5-phosphate (R03509, EC 5.3.1.24). Catalysed by phosphoribosylanthranilate isomerase: 101501504.
4) 1-(2-Carboxyphenylamino)-1-deoxy-D-ribulose 5-phosphate => Indoleglycerol phosphate. 1-(2-Carboxyphenylamino)-1-deoxy-D-ribulose 5-phosphate <=> Indoleglycerol phosphate + CO2 + H2O (R03508, EC 4.1.1.48). Catalysed by indole-3-glycerol phosphate synthase: 101503262.
5) Indoleglycerol phosphate => L-Tryptophan. L-Serine + Indoleglycerol phosphate <=> L-Tryptophan + D-Glyceraldehyde 3-phosphate + H2O (R02722, EC 4.2.1.20). Catalysed by tryptophan synthase alpha chain: 101507894; tryptophan synthase beta chain: 101502024, 101504226, 101505552; tryptophan synthase beta chain: 101496245.

## Ornithine biosynthesis, glutamate => ornithine (module M00028, complete in this genome)
1) L-Glutamate => N-Acetyl-L-glutamate. Acetyl-CoA + L-Glutamate <=> CoA + N-Acetyl-L-glutamate (R00259, EC 2.3.1.1). Catalysed by glutamate N-acetyltransferase / amino-acid N-acetyltransferase: 101501894; amino-acid N-acetyltransferase: 101489253.
2) N-Acetyl-L-glutamate => N-Acetyl-L-glutamate 5-phosphate. ATP + N-Acetyl-L-glutamate <=> ADP + N-Acetyl-L-glutamate 5-phosphate (R02649, EC 2.7.2.8). Catalysed by acetylglutamate kinase: 101502147.
3) N-Acetyl-L-glutamate 5-phosphate => N-Acetyl-L-glutamate 5-semialdehyde. N-Acetyl-L-glutamate 5-semialdehyde + Orthophosphate + NADP+ <=> N-Acetyl-L-glutamate 5-phosphate + NADPH + H+ (R03443, EC 1.2.1.38). Catalysed by N-acetyl-gamma-glutamyl-phosphate reductase: 101514584.
4) N-Acetyl-L-glutamate 5-semialdehyde => N-Acetylornithine. N-Acetylornithine + 2-Oxoglutarate <=> N-Acetyl-L-glutamate 5-semialdehyde + L-Glutamate (R02283, EC 2.6.1.11). Catalysed by acetylornithine aminotransferase: 101512694.
5) N-Acetylornithine => L-Ornithine. N-Acetylornithine + H2O <=> Acetate + L-Ornithine (R00669, EC 3.5.1.14, 3.5.1.16). Catalysed by acetylornithine deacetylase: 101505292; aminoacylase: 101489624. Alternatively: N-Acetylornithine + L-Glutamate <=> L-Ornithine + N-Acetyl-L-glutamate (R02282, EC 2.3.1.35). Catalysed by glutamate N-acetyltransferase / amino-acid N-acetyltransferase: 101501894.

## Glycolysis, core module involving three-carbon compounds (module M00002, complete in this genome)
1) Glycerone phosphate <=> D-Glyceraldehyde 3-phosphate. D-Glyceraldehyde 3-phosphate <=> Glycerone phosphate (R01015, EC 5.3.1.1). Catalysed by triosephosphate isomerase (TIM): 101497316, 101505129, 101508592, 101508638.
2) D-Glyceraldehyde 3-phosphate <=> 3-Phospho-D-glyceroyl phosphate. D-Glyceraldehyde 3-phosphate + Orthophosphate + NAD+ <=> 3-Phospho-D-glyceroyl phosphate + NADH + H+ (R01061, EC 1.2.1.12). Catalysed by glyceraldehyde 3-phosphate dehydrogenase (phosphorylating): 101491257, GAPDH (101491441), 101493264, 101504216.
3) 3-Phospho-D-glyceroyl phosphate <=> 3-Phospho-D-glycerate. ATP + 3-Phospho-D-glycerate <=> ADP + 3-Phospho-D-glyceroyl phosphate (R01512, EC 2.7.2.3). Catalysed by phosphoglycerate kinase: 101504483, 101506568, 101506903.
4) 3-Phospho-D-glycerate <=> 2-Phospho-D-glycerate. 2-Phospho-D-glycerate <=> 3-Phospho-D-glycerate (R01518, EC 5.4.2.11, 5.4.2.12). Catalysed by 2,3-bisphosphoglycerate-dependent phosphoglycerate mutase: 101500018, 101512537; 2,3-bisphosphoglycerate-independent phosphoglycerate mutase: 101512802; 2,3-bisphosphoglycerate-dependent phosphoglycerate mutase: 101509667, 101509990.
5) 2-Phospho-D-glycerate <=> Phosphoenolpyruvate. 2-Phospho-D-glycerate <=> Phosphoenolpyruvate + H2O (R00658, EC 4.2.1.11). Catalysed by enolase 1/2/3: 101489467, 101497047, 101499647, 101509171.
6) Phosphoenolpyruvate => Pyruvate. ATP + Pyruvate <=> ADP + Phosphoenolpyruvate (R00200, EC 2.7.1.40). Catalysed by pyruvate kinase: 101488733, 101489730, 101496170, 101498888, 101501339, 101503841, 101509391, 101509508, 101509608, 101511963, 101512229, 101512861.

## Pentose phosphate pathway, non-oxidative phase, fructose-6P => ribose-5P (module M00007, complete in this genome)
1) D-Fructose 6-phosphate + D-Glyceraldehyde 3-phosphate <=> D-Erythrose 4-phosphate + D-Xylulose 5-phosphate (R01067, EC 2.2.1.1). Catalysed by transketolase: 101500139, 101511760.
2) D-Erythrose 4-phosphate + D-Fructose 6-phosphate <=> Sedoheptulose 7-phosphate + D-Glyceraldehyde 3-phosphate. Sedoheptulose 7-phosphate + D-Glyceraldehyde 3-phosphate <=> D-Erythrose 4-phosphate + D-Fructose 6-phosphate (R08575, EC 2.2.1.2). Catalysed by transaldolase: 101500332, 101501711, 101507457.
3) Sedoheptulose 7-phosphate + D-Glyceraldehyde 3-phosphate <=> D-Ribose 5-phosphate + D-Xylulose 5-phosphate (R01641, EC 2.2.1.1). Catalysed by transketolase: 101500139, 101511760.
4) D-Xylulose 5-phosphate <=> D-Ribulose 5-phosphate. D-Ribulose 5-phosphate <=> D-Xylulose 5-phosphate (R01529, EC 5.1.3.1). Catalysed by ribulose-phosphate 3-epimerase: 101489323, 101490106, 101491133, 101501537.
5) D-Ribulose 5-phosphate <=> D-Ribose 5-phosphate. D-Ribose 5-phosphate <=> D-Ribulose 5-phosphate (R01056, EC 5.3.1.6). Catalysed by ribose 5-phosphate isomerase A: 101494582, 101498920, 101515148.

## Citrate cycle, first carbon oxidation, oxaloacetate => 2-oxoglutarate (module M00010, complete in this genome)
1) Oxaloacetate + Acetyl-CoA => Citrate. Citrate + CoA <=> Acetyl-CoA + H2O + Oxaloacetate (R00351, EC 2.3.3.1). Catalysed by citrate synthase: 101498014, 101500149, 101508357.
2) Citrate => Isocitrate. Citrate <=> cis-Aconitate + H2O (R01325, EC 4.2.1.3). Catalysed by aconitate hydratase: 101495121, 101507957, 101515627. Then: Isocitrate <=> cis-Aconitate + H2O (R01900, EC 4.2.1.3). Catalysed by aconitate hydratase: 101495121, 101507957, 101515627. Alternatively: Citrate <=> Isocitrate (R01324, EC 4.2.1.3). Catalysed by aconitate hydratase: 101495121, 101507957, 101515627.
3) Isocitrate => 2-Oxoglutarate. Isocitrate + NADP+ <=> Oxalosuccinate + NADPH + H+ (R01899, EC 1.1.1.42). Catalysed by isocitrate dehydrogenase: 101490341, 101490353, 101498989. Then: Oxalosuccinate <=> 2-Oxoglutarate + CO2 (R00268, EC 1.1.1.42). Catalysed by isocitrate dehydrogenase: 101490341, 101490353, 101498989. Alternatively: Isocitrate + NADP+ <=> 2-Oxoglutarate + CO2 + NADPH + H+ (R00267, EC 1.1.1.42). Catalysed by isocitrate dehydrogenase: 101490341, 101490353, 101498989. Alternatively: Isocitrate + NAD+ <=> 2-Oxoglutarate + CO2 + NADH + H+ (R00709, EC 1.1.1.41). Catalysed by isocitrate dehydrogenase (NAD+): 101491000, 101493754, 101507911, 101513648.

## Phenylalanine biosynthesis, chorismate => arogenate => phenylalanine (module M00910, complete in this genome)
1) Chorismate <=> Prephenate (R01715, EC 5.4.99.5). Catalysed by chorismate mutase: 101492480, 101500698, 101508043, 101513066.
2) Prephenate => L-Arogenate. Oxaloacetate + L-Arogenate <=> L-Aspartate + Prephenate (R01731, EC 2.6.1.78). Catalysed by bifunctional aspartate aminotransferase and glutamate/aspartate-prephenate aminotransferase: 101498423. Alternatively: L-Arogenate + 2-Oxoglutarate <=> Prephenate + L-Glutamate (R07276, EC 2.6.1.79). Catalysed by bifunctional aspartate aminotransferase and glutamate/aspartate-prephenate aminotransferase: 101498423.
3) L-Arogenate => L-Phenylalanine. L-Arogenate <=> L-Phenylalanine + H2O + CO2 (R00691, EC 4.2.1.51, 4.2.1.91). Catalysed by arogenate/prephenate dehydratase: 101498779, 101499187, 101504092, 101510091, 101515369.

## Serine biosynthesis, glycerate-3P => serine (module M00020, complete in this genome)
1) 3-Phospho-D-glycerate <=> 3-Phosphonooxypyruvate. 3-Phospho-D-glycerate + NAD+ <=> 3-Phosphonooxypyruvate + NADH + H+ (R01513, EC 1.1.1.95). Catalysed by D-3-phosphoglycerate dehydrogenase / 2-oxoglutarate reductase: 101506228, 101513477.
2) 3-Phosphonooxypyruvate <=> O-Phospho-L-serine. O-Phospho-L-serine + 2-Oxoglutarate <=> 3-Phosphonooxypyruvate + L-Glutamate (R04173, EC 2.6.1.52). Catalysed by phosphoserine aminotransferase: 101492152, 101514196.
3) O-Phospho-L-serine => L-Serine. O-Phospho-L-serine + H2O <=> L-Serine + Orthophosphate (R00582, EC 3.1.3.3). Catalysed by phosphoserine phosphatase: 101498281.

## Proline biosynthesis, glutamate => proline (module M00015, complete in this genome)
1) L-Glutamate => L-Glutamyl 5-phosphate. ATP + L-Glutamate <=> ADP + L-Glutamyl 5-phosphate (R00239, EC 2.7.2.11). Catalysed by delta-1-pyrroline-5-carboxylate synthetase: 101490622, 101499756, P5CS (101512568).
2) L-Glutamyl 5-phosphate => L-Glutamate 5-semialdehyde. L-Glutamate 5-semialdehyde + Orthophosphate + NADP+ <=> L-Glutamyl 5-phosphate + NADPH + H+ (R03313, EC 1.2.1.41). Catalysed by delta-1-pyrroline-5-carboxylate synthetase: 101490622, 101499756, P5CS.
3) L-Glutamate 5-semialdehyde => (S)-1-Pyrroline-5-carboxylate. L-Glutamate 5-semialdehyde <=> (S)-1-Pyrroline-5-carboxylate + H2O (R03314). Non-enzymatic.
4) (S)-1-Pyrroline-5-carboxylate => L-Proline. L-Proline + NADP+ <=> (S)-1-Pyrroline-5-carboxylate + NADPH + H+ (R01251, EC 1.5.1.2). Catalysed by pyrroline-5-carboxylate reductase: 101508633.

## Arginine biosynthesis, ornithine => arginine (module M00844, complete in this genome)
1) Carbamoyl phosphate + L-Ornithine => L-Citrulline. Carbamoyl phosphate + L-Ornithine <=> Orthophosphate + L-Citrulline (R01398, EC 2.1.3.3). Catalysed by ornithine carbamoyltransferase: 101498623.
2) L-Citrulline + L-Aspartate => N-(L-Arginino)succinate. ATP + L-Citrulline + L-Aspartate <=> AMP + Diphosphate + N-(L-Arginino)succinate (R01954, EC 6.3.4.5). Catalysed by argininosuccinate synthase: 101489509.
3) N-(L-Arginino)succinate => L-Arginine + Fumarate. N-(L-Arginino)succinate <=> Fumarate + L-Arginine (R01086, EC 4.3.2.1). Catalysed by argininosuccinate lyase: 101513178.

## Cysteine biosynthesis, serine => cysteine (module M00021, complete in this genome)
1) L-Serine => O-Acetyl-L-serine. L-Serine + Acetyl-CoA <=> O-Acetyl-L-serine + CoA (R00586, EC 2.3.1.30). Catalysed by serine O-acetyltransferase: 101488575, 101491313, 101505585, 101509047.
2) O-Acetyl-L-serine + Hydrogen sulfide => L-Cysteine. O-Acetyl-L-serine + Hydrogen sulfide <=> L-Cysteine + Acetate (R00897, EC 2.5.1.47). Catalysed by cysteine synthase: 101489076, 101491335, 101491657, 101507315, 101510979, 101511934; L-3-cyanoalanine synthase/ cysteine synthase: 101512608.

## Phenylalanine biosynthesis, chorismate => phenylpyruvate => phenylalanine (module M00024, partly present)
1) Chorismate => Prephenate. Reaction R01715 (101492480, 101500698, 101508043, 101513066), as in step 1 of module M00910.
2) Prephenate => Phenylpyruvate. Prephenate <=> Phenylpyruvate + H2O + CO2 (R01373, EC 4.2.1.51, 4.2.1.91). Catalysed by arogenate/prephenate dehydratase: 101498779, 101499187, 101504092, 101510091, 101515369.
3) Phenylpyruvate => L-Phenylalanine. L-Phenylalanine + 2-Oxoglutarate <=> Phenylpyruvate + L-Glutamate (R00694, EC 2.6.1.1, 2.6.1.9). Catalysed by aspartate aminotransferase, chloroplastic: 101497409; histidinol-phosphate aminotransferase: 101506392; aspartate aminotransferase, cytoplasmic: 101506203; aspartate aminotransferase, mitochondrial: 101504941; bifunctional aspartate aminotransferase and glutamate/aspartate-prephenate aminotransferase: 101498423.

## Isoleucine biosynthesis, pyruvate => 2-oxobutanoate (module M00535, partly present)
1) Pyruvate => (R)-2-Methylmalate. Reaction R07399. No gene is listed for this step.
2) (R)-2-Methylmalate => 2-Methylmaleate. (R)-2-Methylmalate <=> 2-Methylmaleate + H2O (R03896, EC 4.2.1.35). Catalysed by 3-isopropylmalate/(R)-2-methylmalate dehydratase large subunit: 101494361, 101504264; 3-isopropylmalate/(R)-2-methylmalate dehydratase small subunit: 101505367.
3) 2-Methylmaleate => D-erythro-3-Methylmalate. 2-Methylmaleate + H2O <=> D-erythro-3-Methylmalate (R03898, EC 4.2.1.35). Catalysed by 3-isopropylmalate/(R)-2-methylmalate dehydratase large subunit: 101494361, 101504264; 3-isopropylmalate/(R)-2-methylmalate dehydratase small subunit: 101505367.
4) D-erythro-3-Methylmalate => 2-Oxobutanoate. 2-Oxobutanoate + CO2 + NADH + H+ <=> D-erythro-3-Methylmalate + NAD+ (R00994, EC 1.1.1.85). Catalysed by 3-isopropylmalate dehydrogenase: 101502483.

## Further reactions
- N-Acetyl-L-citrulline => L-Citrulline. N-Acetyl-L-citrulline + H2O <=> Acetate + L-Citrulline (R09107, EC 3.5.1.16). Catalysed by acetylornithine deacetylase: 101505292.
- L-Threonine => 2-Oxobutanoate. L-Threonine <=> 2-Oxobutanoate + Ammonia (R00996, EC 4.3.1.19). Catalysed by threonine dehydratase: 101494789, 101508349, 101512071.
- L-Methionine => S-Adenosyl-L-methionine. Orthophosphate + Diphosphate + S-Adenosyl-L-methionine <=> ATP + L-Methionine + H2O (R00177, EC 2.5.1.6). Catalysed by S-adenosylmethionine synthetase: 101491130, 101502216, 101504210, 101511749, 101513209.
- L-Arginine => L-Ornithine + Urea. L-Arginine + H2O <=> L-Ornithine + Urea (R00551, EC 3.5.3.1). Catalysed by arginase: 101497220.
- O-Phospho-L-homoserine => L-Threonine. O-Phospho-L-homoserine + H2O <=> L-Threonine + Orthophosphate (R01466, EC 4.2.3.1). Catalysed by threonine synthase: 101492251, 101500329, 101503112.
- D-Fructose 6-phosphate <=> D-Fructose 1,6-bisphosphate. ATP + D-Fructose 6-phosphate <=> ADP + D-Fructose 1,6-bisphosphate (R00756, EC 2.7.1.11). Catalysed by 6-phosphofructokinase 1: 101488978, 101491465, 101492135, 101497369, 101498436, 101502189, 101502220, 101512819, 101514136.
- D-Fructose 1,6-bisphosphate <=> D-Glyceraldehyde 3-phosphate. D-Fructose 1,6-bisphosphate <=> Glycerone phosphate + D-Glyceraldehyde 3-phosphate (R01068, EC 4.1.2.13). Catalysed by fructose-bisphosphate aldolase, class I: 101494431, aldolase (101496901), 101497227, 101499242, ALDC (101501462), 101503614, 101514784.
- 3-(4-Hydroxyphenyl)pyruvate => L-Tyrosine. L-Tyrosine + 2-Oxoglutarate <=> 3-(4-Hydroxyphenyl)pyruvate + L-Glutamate (R00734, EC 2.6.1.1, 2.6.1.9). Catalysed by aspartate aminotransferase, chloroplastic: 101497409; histidinol-phosphate aminotransferase: 101506392; aspartate aminotransferase, cytoplasmic: 101506203; aspartate aminotransferase, mitochondrial: 101504941; bifunctional aspartate aminotransferase and glutamate/aspartate-prephenate aminotransferase: 101498423.
- L-Arogenate => L-Tyrosine. L-Arogenate + NADP+ <=> L-Tyrosine + CO2 + NADPH + H+ (R00733, EC 1.3.1.78). Catalysed by arogenate dehydrogenase (NADP+), plant: 101494521, 101505291, 101512316, 101513967.
- D-Ribose 5-phosphate => 5-Phospho-alpha-D-ribose 1-diphosphate. ATP + D-Ribose 5-phosphate <=> AMP + 5-Phospho-alpha-D-ribose 1-diphosphate (R01049, EC 2.7.6.1). Catalysed by ribose-phosphate pyrophosphokinase: 101488477, 101511593.
- 3-Methyl-2-oxobutanoic acid => alpha-Isopropylmalate. alpha-Isopropylmalate + CoA <=> Acetyl-CoA + 3-Methyl-2-oxobutanoic acid + H2O (R01213, EC 2.3.3.13). Catalysed by 2-isopropylmalate synthase: 101494159, 101501256.
- alpha-Isopropylmalate => (2R,3S)-3-Isopropylmalate. (2R,3S)-3-Isopropylmalate <=> alpha-Isopropylmalate (R10170, EC 4.2.1.33). Catalysed by 3-isopropylmalate/(R)-2-methylmalate dehydratase large subunit: 101494361, 101504264; 3-isopropylmalate/(R)-2-methylmalate dehydratase small subunit: 101505367.
- (2R,3S)-3-Isopropylmalate => 4-Methyl-2-oxopentanoate. (2R,3S)-3-Isopropylmalate + NAD+ <=> 4-Methyl-2-oxopentanoate + CO2 + NADH + H+ (R10052, EC 1.1.1.85). Catalysed by 3-isopropylmalate dehydrogenase: 101502483.
- L-Aspartate <=> Oxaloacetate. L-Aspartate + 2-Oxoglutarate <=> Oxaloacetate + L-Glutamate (R00355, EC 2.6.1.1). Catalysed by aspartate aminotransferase, chloroplastic: 101497409; aspartate aminotransferase, cytoplasmic: 101506203; aspartate aminotransferase, mitochondrial: 101504941.
- L-Aspartate => L-Asparagine. ATP + L-Aspartate + L-Glutamine + H2O <=> AMP + Diphosphate + L-Asparagine + L-Glutamate (R00578, EC 6.3.5.4). Catalysed by asparagine synthase (glutamine-hydrolysing): 101493653, 101504705, 101506916.
- L-Glutamate => L-Glutamine. ATP + L-Glutamate + Ammonia <=> ADP + Orthophosphate + L-Glutamine (R00253, EC 6.3.1.2). Catalysed by glutamine synthetase: 101499598, 101499849, 101502819, 101511058.
- L-Threonine <=> Glycine. L-Threonine <=> Glycine + Acetaldehyde (R00751, EC 4.1.2.48). Catalysed by threonine aldolase: 101513360, 101515415.
- Glycine <=> L-Serine. 5,10-Methylenetetrahydrofolate + Glycine + H2O <=> Tetrahydrofolate + L-Serine (R00945, EC 2.1.2.1). Catalysed by glycine hydroxymethyltransferase: 101491885, 101493761, 101497644, 101505991, 101507995, 101510206, 101512432, 101514249.
- L-Serine => Pyruvate. L-Serine <=> Pyruvate + Ammonia (R00220, EC 4.3.1.19). Catalysed by threonine dehydratase: 101494789, 101508349, 101512071.
- 2-Oxoglutarate <=> L-Glutamate. L-Alanine + 2-Oxoglutarate <=> Pyruvate + L-Glutamate (R00258, EC 2.6.1.2). Catalysed by alanine transaminase: 101489034; glutamate--glyoxylate aminotransferase: 101508288.
- (S)-1-Pyrroline-5-carboxylate => L-Proline. L-Proline + NAD+ <=> (S)-1-Pyrroline-5-carboxylate + NADH + H+ (R01248, EC 1.5.1.2). Catalysed by pyrroline-5-carboxylate reductase: 101508633.
- O-Phospho-L-serine => L-Cysteine. O-Phospho-L-serine + Hydrogen sulfide <=> L-Cysteine + Orthophosphate (R07274, EC 2.5.1.47). Catalysed by cysteine synthase: 101489076, 101491335, 101491657, 101507315, 101510979, 101511934.
- O-Acetyl-L-serine => S-Sulfo-L-cysteine. O-Acetyl-L-serine + Thiosulfate <=> S-Sulfo-L-cysteine + Acetate (R03132, EC 2.5.1.144). Catalysed by S-sulfo-L-cysteine synthase (O-acetyl-L-serine-dependent): 101506497.
- L-Histidinol => L-Histidine. L-Histidinol + 2 NAD+ + H2O <=> L-Histidine + 2 NADH + 2 H+ (R01158, EC 1.1.1.23). Catalysed by histidinol dehydrogenase: 101502271.
- L-Leucine <=> 4-Methyl-2-oxopentanoate. L-Leucine + 2-Oxoglutarate <=> 4-Methyl-2-oxopentanoate + L-Glutamate (R01090, EC 2.6.1.42). Catalysed by branched-chain amino acid aminotransferase: 101491461, 101496337, 101498090, 101498640, 101510007.

## Other genes on the map
- 101509615: glutamate synthase [NADH], amyloplastic isoform X1 [K00264; EC 1.4.1.14]

## Modules complete in this genome
- Lysine biosynthesis, DAP aminotransferase pathway, aspartate => lysine (M00527)
- Valine/isoleucine biosynthesis, pyruvate => valine / 2-oxobutanoate => isoleucine (M00019)
- Serine biosynthesis, glycerate-3P => serine (M00020)
- Cysteine biosynthesis, serine => cysteine (M00021)
- Shikimate pathway, phosphoenolpyruvate + erythrose-4P => chorismate (M00022)
- Tryptophan biosynthesis, chorismate => tryptophan (M00023)
- Histidine biosynthesis, PRPP => histidine (M00026)
- Ornithine biosynthesis, glutamate => ornithine (M00028)
- Tyrosine biosynthesis, chorismate => arogenate => tyrosine (M00040)
- Citrate cycle, first carbon oxidation, oxaloacetate => 2-oxoglutarate (M00010)
- Glycolysis, core module involving three-carbon compounds (M00002)
- PRPP biosynthesis, ribose-5P => PRPP (M00005)
- Pentose phosphate pathway, non-oxidative phase, fructose-6P => ribose-5P (M00007)
- Proline biosynthesis, glutamate => proline (M00015)
- Methionine biosynthesis, aspartate => homoserine => methionine (M00017)
- Threonine biosynthesis, aspartate => homoserine => threonine (M00018)
- Isoleucine biosynthesis, threonine => 2-oxobutanoate => isoleucine (M00570)
- Leucine biosynthesis, 2-oxoisovalerate => 2-oxoisocaproate (M00432)
- Arginine biosynthesis, ornithine => arginine (M00844)
- Phenylalanine biosynthesis, chorismate => arogenate => phenylalanine (M00910)
